Intracellular source/sink in an organism or community that the file does not name
Subsystem of CLasFL17_M13 (cristalzucsd/Liberibacter), a genome-scale metabolic model of an organism or community that the file does not name. It holds 7 reactions.

Boundary reactions, unknownCompartment1, both ways: 5 Methyltetrahydropteroyltri L glutamate C25H36N8O12; DNA 5-methylcytosine; DNA; Medium-chain length Polyhydroxyalkanoate growing.; Pyrroloquinoline-quinone; Reduced pyrroloquinoline-quinone; Tetrahydropteroyltri L glutamate C24H34N8O12.